3-chlorocatechol degradation I (ortho) in an organism or community that the file does not name
Subsystem of GCA_000024265.1 (dienerlab/2026_strain_course), a genome-scale metabolic model of an organism or community that the file does not name. It holds 3 reactions and 1 gene.

- H+ + NADH + Maleylacetate => NAD + 3-Oxoadipate in the cytosol. 3-oxoadipate:NAD+ oxidoreductase (EC 1.3.1.32), encoded by CP001726_1_1834.
- H+ + NADPH + Maleylacetate => NADP + 3-Oxoadipate in the cytosol. 3-oxoadipate:NADP+ oxidoreductase (EC 1.3.1.32), encoded by CP001726_1_1834.
- H+ + NADH + 5-Methylmaleylacetate => NAD + 2-Methyl-3-oxoadipate in the cytosol. maleylacetate reductase (EC 1.3.1.32), encoded by CP001726_1_1834.